Glyoxylate and dicarboxylate metabolism in Secundilactobacillus paracollinoides
Subsystem of Lactobacillus paracollinoides strain TMW 1.1979 (Tjmoutinho/Lactobacillus), a genome-scale metabolic model of Secundilactobacillus paracollinoides. It holds 12 reactions and 11 genes.
The model file names no subsystems; reactions are grouped by the subsystem or pathway that their identifiers have in BiGG, VMH, KEGG or MetaCyc, so a group may be only a fragment of its pathway.

1. N,N-Dimethylformamide amidohydrolase, EC 3.5.1.56
   H2O + DMF <=> Formate + (CH3)2NH  (cytosol)
   Genes: 240427_._19_._peg_._566

2. (R)-Glycerate:NAD+ oxidoreductase, EC 1.1.1.60
   NAD + Glycerate <=> NADH + H+ + Tartronate semialdehyde  (cytosol)
   Genes: 240427_._19_._peg_._1803 or 240427_._19_._peg_._1803

3. (R)-Glycerate:NADP+ oxidoreductase, EC 1.1.1.60
   NADP + Glycerate <=> NADPH + H+ + Tartronate semialdehyde  (cytosol)
   Genes: 240427_._19_._peg_._1803 or 240427_._19_._peg_._1803

4. isocitrate glyoxylate-lyase (succinate-forming), EC 4.1.3.1
   Isocitrate <=> Succinate + Glyoxalate  (cytosol)
   Genes: 240427_._19_._peg_._1150

5. Glycolate:NADP+ oxidoreductase, EC 1.1.1.26, 1.1.1.79
   NADP + Glycolate <=> NADPH + Glyoxalate + H+  (cytosol)
   Genes: 240427_._19_._peg_._445 and 240427_._19_._peg_._445

6. Glycolate:NAD+ oxidoreductase, EC 1.1.1.26, 1.1.1.29, 1.1.99.14
   NAD + Glycolate <=> NADH + Glyoxalate + H+  (cytosol)
   Genes: (240427_._19_._peg_._445 and 240427_._19_._peg_._445) or 240427_._19_._peg_._445

7. 2-oxoglutarate:glyoxylate succinaldehydetransferase (decarboxylating), EC 2.2.1.5
   CO2 + 2-Hydroxy-3-oxoadipate <=> 2-Oxoglutarate + Glyoxalate + H+  (cytosol)
   Genes: 240427_._19_._peg_._433

8. Oxalate:CoA ligase (AMP-forming), EC 6.2.1.8
   ATP + CoA + Oxalate <=> PPi + AMP + Oxalyl-CoA  (cytosol)
   Genes: 240427_._19_._peg_._1554

9. glycine synthase, EC 1.4.4.2, 1.8.1.4, 2.1.2.10
   NAD + Glycine + Tetrahydrofolate <=> NADH + CO2 + NH3 + 5-10-Methylenetetrahydrofolate  (cytosol)
   Genes: 240427_._19_._peg_._2825

10. 2-Phosphoglycolate phosphohydrolase, EC 3.1.3.18
   H2O + 2-Phosphoglycolate => Phosphate + Glycolate  (cytosol)
   Genes: 240427_._19_._peg_._1137 or 240427_._19_._peg_._2122

11. hydroxypyruvate carboxy-lyase (glycolaldehyde-forming), EC 4.1.1.40
   H+ + Hydroxypyruvate <=> CO2 + Glycolaldehyde  (cytosol)
   Genes: 240427_._19_._peg_._540

12. glycolaldehyde:NAD+ oxidoreductase, EC 1.2.1.21
   H2O + NAD + Glycolaldehyde => NADH + 2 H+ + Glycolate  (cytosol)
   Genes: 240427_._19_._peg_._2104

Genes: 240427_._19_._peg_._566, 240427_._19_._peg_._1803, 240427_._19_._peg_._1150, 240427_._19_._peg_._445, 240427_._19_._peg_._2104, 240427_._19_._peg_._1554, 240427_._19_._peg_._2825, 240427_._19_._peg_._1137, 240427_._19_._peg_._2122, 240427_._19_._peg_._433, 240427_._19_._peg_._540